Reactions with no subsystem in an organism or community that the file does not name (part 5 of 7)
Subsystem of organ_specific_metabolic_network_Muscle_Skeletal (cfoguet/cobrafunctions), a genome-scale metabolic model of an organism or community that the file does not name. It holds 1402 reactions and 996 genes.

848. "UDP-GlcNac:Betagal Beta-1, 3-N-Acetylglucosaminyltransferase 1"
   Lactoneotetraosylceramide + Uridine diphosphate-N-acetylglucosamine -> "N-Acetyl-D-Glucosaminyl-1,3-Beta-D-Galactosyl-1,4-N-Acetyl-Beta-D-Glucosaminyl-1,3-Beta-D-Galactosyl-1,4-Beta-D-Glucosylceramide" + Hydrogen Ion + Uridine 5'-diphosphate  (Golgi apparatus)
   Genes: 10678

849. "UDP-GlcNac:Betagal Beta-1, 3-N-Acetylglucosaminyltransferase 3, Golgi Apparatus"
   "N-Acetyl-D-Glucosaminyl-1,3-Beta-D-Galactosyl-1,4-N-Acetyl-Beta-D-Glucosaminyl-1,3-Beta-D-Galactosyl-1,4-Beta-D-Glucosylceramide" + Uridine diphosphategalactose -> Nlc6Cer + Hydrogen Ion + Uridine 5'-diphosphate  (Golgi apparatus)
   Genes: 10331

850. "N-Acetyllactosaminide Beta-1, 6-N-Acetylglucosaminyl-Transferase"
   Nlc6Cer + Uridine diphosphate-N-acetylglucosamine -> (Gal)3 (Glc)1 (Glcnac)3 (Cer)1 + Hydrogen Ion + Uridine 5'-diphosphate  (Golgi apparatus)
   Genes: 2651

851. "UDP-GlcNac:Betagal Beta-1, 3-N-Acetylglucosaminyltransferase 3, Golgi Apparatus"
   (Gal)3 (Glc)1 (Glcnac)3 (Cer)1 + Uridine diphosphategalactose -> I-Antigen + Hydrogen Ion + Uridine 5'-diphosphate  (Golgi apparatus)
   Genes: 10331

852. Galactoside 2-Alpha-L-Fucosyltransferase 1
   I-Antigen + 2 GDP-L-fucose -> (Gal)4 (Glc)1 (GlcNac)3 (LFuc)2 (Cer)1 + 2 Guanosine diphosphate + 2 Hydrogen Ion  (Golgi apparatus)
   Genes: 2523

853. "Abo Blood Group (Transferase A, Alpha 1-3-N-Acetylgalactosaminyltransferase"
   (Gal)4 (Glc)1 (GlcNac)3 (LFuc)2 (Cer)1 + 2 Uridine diphosphategalactose -> (Gal)6 (Glc)1 (GlcNac)3 (LFuc)2 (Cer)1 + 2 Hydrogen Ion + 2 Uridine 5'-diphosphate  (Golgi apparatus)
   Genes: 28

854. "Nucleoside-Diphosphatase (UDP), Golgi Apparatus"
   H2O + Uridine 5'-diphosphate -> Hydrogen Ion + Phosphate + Uridine 5'-monophosphate  (Golgi apparatus)
   Genes: 9583

855. "Type 2 Lactosamine Alpha-2, 3-Sialyltransferase"
   Cytidine monophosphate N-acetylneuraminic acid + Lactoneotetraosylceramide -> "Alpha-N-Acetylneuraminyl-2,3-Beta-D-Galactosyl-1,4-N-Acetyl-Beta-D-Glucosaminyl-1,3-Beta-D-Galactosyl-1,4-D-Glucosylceramide" + Cytidine monophosphate + Hydrogen Ion  (Golgi apparatus)
   Genes: 10402

856. "Alpha-2, 8-Sialyltransferase 8E"
   "Alpha-N-Acetylneuraminyl-2,3-Beta-D-Galactosyl-1,4-N-Acetyl-Beta-D-Glucosaminyl-1,3-Beta-D-Galactosyl-1,4-D-Glucosylceramide" + Cytidine monophosphate N-acetylneuraminic acid -> "3',8'-LD1" + Cytidine monophosphate + Hydrogen Ion  (Golgi apparatus)
   Genes: 29906

857. Biotin Transport via Sodium Symport
   ATP [cytosol] + Biotin [extracellular space] + H2O [cytosol] + Sodium [extracellular space] -> ADP [cytosol] + Biotin [cytosol] + Hydrogen Ion [cytosol] + Sodium [cytosol] + Phosphate [cytosol]
   Genes: 8884

858. Catalase
   2 Hydrogen peroxide -> 2 H2O + Oxygen  (mitochondrion)
   Genes: 847

859. "Catalase A, Peroxisomal"
   2 Hydrogen peroxide -> 2 H2O + Oxygen  (compartment x)
   Genes: 847

860. ATP Creatine Kinase
   ATP + Creatine -> ADP + Hydrogen Ion + Phosphocreatine  (mitochondrion)
   Genes: 1159 or 1160 or 548596

861. "Chondroitin Sulfate B Proteoglycan Protease, Lysosomal (Endosome)"
   Chondroitin Sulfate B / Dermatan Sulfate (Idoa2S-GalNac4S) Proteoglycan + H2O -> Protein-Linked Serine Residue (Glycosaminoglycan Attachment Site) + "Chondroitin Sulfate B / Dermatan Sulfate (Idoa2S-GalNac4S), Free Chain"  (compartment l)

862. "Beta-N-Acetylhexosaminidase A, Lysosomal"
   "Chondroitin Sulfate B / Dermatan Sulfate (Idoa2S-GalNac4S), Free Chain" + 2 H2O -> N-Acetylgalactosamine + "Chondroitin Sulfate B / Dermatan Sulfate (Idoa2S-GalNac4S), Degradation Product 2" + Hydrogen Ion + Sulfate  (compartment l)
   Genes: 3073 or (3073 and 3074)

863. "Iduronate-2-Sulfatase, Lysosomal"
   "Chondroitin Sulfate B / Dermatan Sulfate (Idoa2S-GalNac4S), Degradation Product 2" + H2O -> "Chondroitin Sulfate B / Dermatan Sulfate (Idoa2S-GalNac4S), Degradation Product 3" + Hydrogen Ion + Sulfate  (compartment l)
   Genes: 3423 or 3423

864. "Alpha-L-Iduronidase, Lysosomal"
   "Chondroitin Sulfate B / Dermatan Sulfate (Idoa2S-GalNac4S), Degradation Product 3" + H2O -> "Chondroitin Sulfate A (GalNac4S-Glca), Degradation Product 3" + Iduronic acid  (compartment l)
   Genes: 3425

865. "N-Acetylgalactosamine-4-Sulfatase, Lysosomal"
   "Chondroitin Sulfate A (GalNac4S-Glca), Degradation Product 3" + H2O <-> "Chondroitin Sulfate A (GalNac4S-Glca), Degradation Product 4" + Hydrogen Ion + Sulfate  (compartment l)
   Genes: 411 or 411

866. "Beta-N-Acetylhexosaminidase, Lysosomal"
   "Chondroitin Sulfate A (GalNac4S-Glca), Degradation Product 4" + H2O -> N-Acetylgalactosamine + "Chondroitin Sulfate A (GalNac4S-Glca), Degradation Product 5"  (compartment l)
   Genes: (3073 and 3074) or 3073 or 3074

867. "Degradation of Proteoglycan Linkage Region, Lysosomal"
   "Chondroitin Sulfate A (GalNac4S-Glca), Degradation Product 5" + 4 H2O -> 2 D-Galactose + D-Glucuronic acid + Hydrogen Ion + Sulfate + D-Xylose  (compartment l)

868. "N-Acetylgalactosaminidase, Alpha-"
   Tn Antigen + Hydrogen Ion + Uridine 5'-diphosphate -> Protein-Linked Serine Or Threonine Residue (O-Glycosylation Site) + Uridine diphosphate-N-acetylgalactosamine  (compartment l)
   Genes: 4668

869. "N-Acetylglucosamine-3-Sulfatase, Lysosomal"
   H2O + "Heparan Sulfate, Degradation Product 10" <-> Hydrogen Ion + "Heparan Sulfate, Degradation Product 11" + Sulfate  (compartment l)

870. "N-Acetylglucosamine-3-Sulfatase, Lysosomal"
   H2O + "Heparan Sulfate, Degradation Product 17" <-> Hydrogen Ion + "Heparan Sulfate, Degradation Product 18" + Sulfate  (compartment l)

871. "N-Acetylglucosamine-3-Sulfatase, Lysosomal"
   H2O + "GlcNac(3S)-Alpha-1,4-Glca-Beta-1,3-Gal-Beta-1,3-Gal-Beta-1,4-Xylose" <-> Hydrogen Ion + GlcNac-Glca-(Gal)2-Xyl + Sulfate  (compartment l)

872. "N-Acetylglucosamine-6-Sulfatase, Lysosomal"
   H2O + Heparan sulfate <-> Hydrogen Ion + "Heparan Sulfate, Degradation Product 1" + Sulfate  (compartment l)
   Genes: 2799

873. "N-Acetylglucosamine-6-Sulfatase, Lysosomal"
   H2O + "Heparan Sulfate, Degradation Product 5" <-> Hydrogen Ion + "Heparan Sulfate, Degradation Product 6" + Sulfate  (compartment l)
   Genes: 2799

874. "N-Acetylglucosamine-6-Sulfatase, Lysosomal"
   H2O + "Heparan Sulfate, Degradation Product 11" <-> Hydrogen Ion + "Heparan Sulfate, Degradation Product 12" + Sulfate  (compartment l)
   Genes: 2799

875. "Heparan-N-Sulfatase, Lysosomal"
   H2O + "Heparan Sulfate, Degradation Product 12" -> Hydrogen Ion + "Heparan Sulfate, Degradation Product 13" + Sulfate  (compartment l)
   Genes: 6448

876. "Heparan-N-Sulfatase, Lysosomal"
   H2O + "Heparan Sulfate, Degradation Product 6" -> Hydrogen Ion + "Heparan Sulfate, Degradation Product 7" + Sulfate  (compartment l)
   Genes: 6448

877. "Heparan-N-Sulfatase, Lysosomal"
   H2O + "Heparan Sulfate, Degradation Product 1" -> Hydrogen Ion + "Heparan Sulfate, Degradation Product 2" + Sulfate  (compartment l)
   Genes: 6448

878. "Alpha-N-Acetylglucosaminidase, Lysosomal"
   H2O + GlcNac-Glca-(Gal)2-Xyl -> N-Acetyl-D-glucosamine + "Glca-Beta-1,3-Gal-Beta-1,3-Gal-Beta-1,4-Xylose"  (compartment l)
   Genes: 4669

879. "Degradation of Proteoglycan Linkage Region, Lysosomal"
   3 H2O + "Glca-Beta-1,3-Gal-Beta-1,3-Gal-Beta-1,4-Xylose" -> 2 D-Galactose + D-Glucuronic acid + D-Xylose  (compartment l)

880. "Heparan-N-Sulfatase, Lysosomal"
   H2O + "Heparan Sulfate, Degradation Product 18" -> Hydrogen Ion + "Heparan Sulfate, Degradation Product 19" + Sulfate  (compartment l)
   Genes: 6448

881. "Carnitine O-Acetyltransferase, Endolasmic Reticulum"
   Acetyl-CoA + L-Carnitine <-> L-Acetylcarnitine + CoA  (endoplasmic reticulum)
   Genes: 1384

882. Dehydroascorbate Reductase
   Dehydroascorbic acid + NADPH -> Ascorbic acid + NADP  (cytosol)
   Genes: 2745 or 51022 or 51022

883. "Dihydropyrimidinase (5, 6-Dihydrouracil)"
   Dihydrouracil + H2O -> Ureidopropionic acid + Hydrogen Ion  (cytosol)
   Genes: 1807 or 1809 or 1808

884. Dolichyl-Beta-D-Glucosyl-Phosphate Dolichylphosphohydrolase (Liver)
   0.1 Dolichyl b-D-glucosyl phosphate + H2O -> 0.1 Dolichol phosphate + D-Glucose + Hydrogen Ion  (endoplasmic reticulum)

885. Dolichyl-Phosphate-Glucose-Glycolipid Alpha-Glucosyltransferase (Liver)
   0.1 Dolichol phosphate + H2O -> 0.1 Dolichol-20 + Phosphate  (endoplasmic reticulum)
   Genes: 84920

886. "Carbamoyl Phosphate Phosphotransferase, Endoplasmic Reticulum"
   Carbamoyl phosphate + D-Glucose + Hydrogen Ion -> CO2 + Glucose 6-phosphate + Ammonia  (endoplasmic reticulum)
   Genes: 2538 or 57818 or 92579

887. "Glucose-6-Phosphate Dehydrogenase, Endoplasmic Reticulum"
   Glucose 6-phosphate + NAD <-> 6-Phosphonoglucono-D-lactone + Hydrogen Ion + NADH  (endoplasmic reticulum)
   Genes: 9563

888. "Glucose 6-Phosphate Dehydrogenase, Endoplasmic Reticulum"
   Glucose 6-phosphate + NADP <-> 6-Phosphonoglucono-D-lactone + Hydrogen Ion + NADPH  (endoplasmic reticulum)
   Genes: 9563 or 2539

889. "6-Phosphogluconolactonase, Endoplasmic Reticulum"
   6-Phosphonoglucono-D-lactone + H2O -> 6-Phosphogluconic acid + Hydrogen Ion  (endoplasmic reticulum)
   Genes: 9563

890. "Phosphogluconate Dehydrogenase, Endoplasmic Reticulum"
   6-Phosphogluconic acid + NADP -> CO2 + NADPH + D-Ribulose 5-phosphate  (endoplasmic reticulum)
   Genes: 5226

891. D-Ribose-5-Phosphate Ketol-Isomerase
   D-Ribose 5-phosphate <-> D-Ribulose 5-phosphate  (endoplasmic reticulum)
   Genes: 22934

892. C-14 Sterol Reductase
   "4,4-Dimethylcholesta-8,14,24-trienol" + Hydrogen Ion + NADPH -> "4,4-Dimethyl-5a-cholesta-8,24-dien-3-b-ol" + NADP  (endoplasmic reticulum)
   Genes: 7108

893. "C-4 Sterol Methyl Oxidase (4, 4-Dimethylzymosterol)"
   "4,4-Dimethyl-5a-cholesta-8,24-dien-3-b-ol" + 3 Hydrogen Ion + 3 NADPH + 3 Oxygen -> "4a-Carboxy-4b-methyl-5a-cholesta-8,24-dien-3b-ol" + 4 H2O + 3 NADP  (endoplasmic reticulum)
   Genes: 6307

894. C-3 Sterol Dehydrogenase (4-Methylzymosterol)
   "4a-Carboxy-4b-methyl-5a-cholesta-8,24-dien-3b-ol" + NADP -> 3-Keto-4-methylzymosterol + CO2 + Hydrogen Ion + NADPH  (endoplasmic reticulum)
   Genes: 50814

895. C-4 Methyl Sterol Oxidase
   3-Keto-4-methylzymosterol + NADP + Oxygen -> CO2 + Hydrogen Ion + NADPH + Zymosterol Intermediate 2  (endoplasmic reticulum)
   Genes: 50814

896. C-3 Sterol Keto Reductase (Zymosterol)
   Hydrogen Ion + NADPH + Zymosterol Intermediate 2 -> NADP + Zymosterol intermediate 2  (endoplasmic reticulum)
   Genes: 3295

897. 24-Dehydrocholesterol Reductase [Precursor]
   FADH + Zymosterol intermediate 2 -> FAD + 5a-Cholest-8-en-3b-ol  (endoplasmic reticulum)
   Genes: 1718

898. "3-Beta-Hydroxysteroid-Delta (8), Delta (7)-Isomerase"
   5a-Cholest-8-en-3b-ol -> Lathosterol  (endoplasmic reticulum)
   Genes: 10682

899. Lathosterol Oxidase
   Hydrogen Ion + Lathosterol + NADPH + Oxygen -> 7-Dehydrocholesterol + 2 H2O + NADP  (endoplasmic reticulum)
   Genes: 6309 or 1581

900. 7-Dehydrocholesterol Reductase
   7-Dehydrocholesterol + Hydrogen Ion + NADPH -> Cholesterol + NADP  (endoplasmic reticulum)
   Genes: 1717

901. "Cytochrome P450, Family 46, Subfamily A, Polypeptide 1"
   Cholesterol + Hydrogen Ion + NADPH + Oxygen -> H2O + NADP + 24-Hydroxycholesterol  (endoplasmic reticulum)
   Genes: 10858

902. Oxysterol 7-Alpha-Hydroxylase
   Hydrogen Ion + NADPH + Oxygen + 24-Hydroxycholesterol -> H2O + NADP + "(24S)-7Alpha,24-Dihydroxycholesterol"  (endoplasmic reticulum)
   Genes: 51302

903. Steryl-Sulfatase
   Cholesterol sulfate + H2O <-> Cholesterol + Hydrogen Ion + Sulfate  (endoplasmic reticulum)
   Genes: 412

904. 7-Dehydrocholesterol Reductase
   7-Dehydrodesmosterol + Hydrogen Ion + NADPH -> Desmosterol + NADP  (endoplasmic reticulum)
   Genes: 1717

905. 24-Dehydrocholesterol Reductase [Precursor]
   Desmosterol + FADH -> Cholesterol + FAD  (endoplasmic reticulum)
   Genes: 1718

906. Desmosterol Reductase
   Desmosterol + Hydrogen Ion + NADPH -> Cholesterol + NADP  (endoplasmic reticulum)
   Genes: 1718

907. 3 Alpha-Hydroxysteroid Dehydrogenase (Type 3)
   Androstanedione + Hydrogen Ion + NADH <-> Androsterone + NAD  (endoplasmic reticulum)
   Genes: 1109

908. 3 Alpha-Hydroxysteroid Dehydrogenase (Type 3)
   Androstanedione + Hydrogen Ion + NADPH <-> Androsterone + NADP  (endoplasmic reticulum)
   Genes: 1109

909. Lathosterol Oxidase
   "5a-Cholesta-7,24-dien-3b-ol" + Hydrogen Ion + NADPH + Oxygen -> 7-Dehydrodesmosterol + 2 H2O + NADP  (endoplasmic reticulum)
   Genes: 6309

910. Oxysterol 7Alpha-Hydroxylase
   Hydrogen Ion + NADPH + Oxygen + 27-Hydroxycholesterol -> H2O + NADP + "7-a,27-Dihydroxycholesterol"  (endoplasmic reticulum)
   Genes: 9420

911. "Squalene Epoxidase, Endoplasmic Reticular (NADP)"
   Hydrogen Ion + NADPH + Oxygen + Squalene -> "(S)-2,3-Epoxysqualene" + H2O + NADP  (endoplasmic reticulum)
   Genes: 6713

912. Lanosterol Synthase
   "(S)-2,3-Epoxysqualene" -> Lanosterin  (endoplasmic reticulum)
   Genes: 4047

913. "Lanosterol, NADPH:Oxygen Oxidoreductase (14-Methyl Cleaving)"
   2 Hydrogen Ion + Lanosterin + 3 NADPH + 3 Oxygen -> "4,4-Dimethylcholesta-8,14,24-trienol" + Formic acid + 4 H2O + 3 NADP  (endoplasmic reticulum)
   Genes: 1595

914. Squalene Synthase
   2 Farnesyl pyrophosphate + Hydrogen Ion + NADPH -> NADP + 2 Pyrophosphate + Squalene  (endoplasmic reticulum)
   Genes: 2222

915. Presqualene Diphosphate:Farnesyl-Diphosphate Farnesyltransferase
   Presqualene diphosphate + Hydrogen Ion + NADPH <-> NADP + Pyrophosphate + Squalene  (endoplasmic reticulum)
   Genes: 2222

916. Lanosterol D24-Reductase
   Lathosterol + NADP <-> "5a-Cholesta-7,24-dien-3b-ol" + Hydrogen Ion + NADPH  (endoplasmic reticulum)
   Genes: 1718

917. Methylsterol Monooxygenase
   "4,4-Dimethyl-5a-cholesta-8,24-dien-3-b-ol" + Hydrogen Ion + NADPH + 2 Oxygen -> "4a-Carboxy-4b-methyl-5a-cholesta-8,24-dien-3b-ol" + 2 H2O + NADP  (endoplasmic reticulum)

918. Hydroxysteroid (17-Beta) Dehydrogenase 7
   3-Keto-4-methylzymosterol + 3 Hydrogen Ion + NADP <-> 4a-Methylzymosterol + NADPH  (endoplasmic reticulum)
   Genes: 51478

919. Biosynthesis of Steroids Enzyme Catalyzed
   4a-Methylzymosterol + 2 H2O -> CO2 + 6 Hydrogen Ion + Zymosterol intermediate 2  (endoplasmic reticulum)

920. Delta24-Sterol Reductase
   Hydrogen Ion + NADPH + Zymosterol intermediate 2 -> NADP + 5a-Cholest-8-en-3b-ol  (endoplasmic reticulum)
   Genes: 1718

921. Unspecific Monooxygenase
   Estrone + Hydrogen Ion + NADPH + Oxygen -> 16a-Hydroxyestrone + H2O + NADP  (endoplasmic reticulum)
   Genes: 1543 or 1544 or 1571 or 1576 or 1558 or 1565 or 1548 or 1588 or 1559 or 1580 or 1555 or 1577 or 1549 or 1551 or 1572 or 1562 or 1573 or 11283 or 1545 or 1553 or 199974 or 260293 or 29785 or 64816 or 57834 or 66002

922. ESTR2r
   16a-Hydroxyestrone + Hydrogen Ion + NADH -> Estriol + NAD  (endoplasmic reticulum)

923. RE2814R
   NAD + 27-Hydroxycholesterol <-> Hydrogen Ion + NADH + 7a-Hydroxy-cholestene-3-one  (endoplasmic reticulum)

924. UDP-D-Glucuronate Carboxy-Lyase (UDP-D-Xylose-Forming)
   Hydrogen Ion + Uridine diphosphate glucuronic acid -> CO2 + UDP-D-Xylose  (endoplasmic reticulum)
   Genes: 80146

925. "UDP-Xylose:Protein Xylosyltransferase, Endoplasmic Reticulum"
   Protein-Linked Serine Residue (Glycosaminoglycan Attachment Site) + UDP-D-Xylose -> Hydrogen Ion + Uridine 5'-diphosphate + Xyl-L-Ser (Protein)  (endoplasmic reticulum)
   Genes: 64131 or 64132

926. "Nucleoside-Diphosphatase (UDP), Endoplasmic Reticulum"
   H2O + Uridine 5'-diphosphate -> Hydrogen Ion + Phosphate + Uridine 5'-monophosphate  (endoplasmic reticulum)
   Genes: 124583 or 957 or 9583

927. "UDP-Glucuronosyltransferase 1-10 Precursor, Microsomal"
   Bilirubin + Uridine diphosphate glucuronic acid <-> Mono(Glucosyluronic Acid)Bilirubin + Uridine 5'-diphosphate  (endoplasmic reticulum)
   Genes: 54576

928. "3-Beta-Hydroxysteroid-Delta (8), Delta (7)-Isomerase"
   Zymosterol intermediate 2 -> "5a-Cholesta-7,24-dien-3b-ol"  (endoplasmic reticulum)
   Genes: 10682

929. Fatty-Acid- Coenzyme A Ligase
   ATP + CoA + Alpha-Linolenic acid -> AMP + Alpha-Linolenoyl-CoA + Pyrophosphate  (cytosol)
   Genes: 2180

930. Fatty-Acid- Coenzyme A Ligase
   ATP + CoA + Docosahexaenoic acid -> AMP + Cervonyl Coenzyme A + Pyrophosphate  (cytosol)
   Genes: 2180

931. FAD Diphosphatase
   FAD + H2O -> AMP + Flavin Mononucleotide + 2 Hydrogen Ion  (cytosol)
   Genes: 5167 or 5169

932. Beta Oxidation of Long Chain Fatty Acid
   3 CoA + 3 H2O + 3 NAD + Nervonyl CoA + 3 Oxygen -> 3 Acetyl-CoA + 3 Hydrogen peroxide + 3 Hydrogen Ion + 3 NADH + Oleoyl-CoA  (compartment x)
   Genes: (3295 and 30 and 51) or (51 and 30 and 1962) or (51 and 3295 and 30) or (30 and 51 and 1962)

933. Acetyl Coenzyme A C-Acetyltransferase
   2 Acetyl-CoA -> Acetoacetyl-CoA + CoA  (compartment x)
   Genes: 39

934. "3-Hydroxyacyl Coenzyme A Dehydrogenase (Acetoacetyl Coenzyme A), Peroxisomal"
   Acetoacetyl-CoA + Hydrogen Ion + NADH <-> (S)-3-Hydroxybutyryl-CoA + NAD  (compartment x)
   Genes: 1962 or 3295

935. 3-Hydroxyacyl Coenzyme A Dehydratase (3-Hydroxybutanoyl Coenzyme A) (Perioxisome)
   (S)-3-Hydroxybutyryl-CoA <-> Crotonoyl-CoA + H2O  (compartment x)
   Genes: 1891 or 1962

936. "(S)-3-Hydroxy-3-Methylglutaryl Coenzyme A Acetoacetyl Coenzyme A-Lyase (Coa-Acetylating) Synthesis And Degradation of Ketone Bodies Valine, Leucine And Isoleucine Degradation "
   CoA + Hydrogen Ion + 3-Hydroxy-3-methylglutaryl-CoA <-> Acetoacetyl-CoA + Acetyl-CoA + H2O  (compartment x)
   Genes: 3157

937. "Carnitine O-Acetyltransferase, Reverse Direction, Peroxisomal"
   Acetyl-CoA + L-Carnitine <-> L-Acetylcarnitine + CoA  (compartment x)
   Genes: 1384

938. Acetyl Coenzyme A C-Acyltransferase
   3-Oxolinoleoyl Coenzyme A + CoA <-> "Cis,Cis-Palmito-7,10-Dienoyl Coenzyme A" + Acetyl-CoA  (compartment x)
   Genes: 30

939. RE1517X
   "Cis,Cis-Palmito-7,10-Dienoyl Coenzyme A" + FAD <-> "Trans,Cis,Cis-2,7,10-Hexadecatrienoyl Coenzyme A" + FADH  (compartment x)
   Genes: 51 or 8310

940. Enoyl Coenzyme A Hydratase
   "Trans,Cis,Cis-2,7,10-Hexadecatrienoyl Coenzyme A" + H2O <-> "(3S)-3-Hydroxy-cis,cis-palmito-7,10-dienoyl-CoA"  (compartment x)
   Genes: 1962

941. 3-Hydroxyacyl Coenzyme A Dehydrogenase
   "(3S)-3-Hydroxy-cis,cis-palmito-7,10-dienoyl-CoA" + NAD <-> "3-Oxo-Cis,Cis-7,10-Hexadecadienoyl Coenzyme A" + Hydrogen Ion + NADH  (compartment x)
   Genes: 3295 or 1962

942. Acetyl Coenzyme A C-Acyltransferase
   "3-Oxo-Cis,Cis-7,10-Hexadecadienoyl Coenzyme A" + CoA <-> "Cis,Cis-Myristo-5,8-Dienoyl Coenzyme A" + Acetyl-CoA  (compartment x)
   Genes: 30

943. RE1518X
   "Cis,Cis-Myristo-5,8-Dienoyl Coenzyme A" + FAD -> "Trans-2-Cis,Cis-5,8-Tetradecatrienoyl Coenzyme A" + FADH  (compartment x)
   Genes: 51 or 8310

944. Enoyl Coenzyme A Hydratase
   "Trans-2-Cis,Cis-5,8-Tetradecatrienoyl Coenzyme A" + H2O <-> "3(S)-Hydroxy-5Z,8Z-Tetradecadienoyl Coenzyme A"  (compartment x)
   Genes: 1962

945. 3-Hydroxyacyl Coenzyme A Dehydrogenase
   "3(S)-Hydroxy-5Z,8Z-Tetradecadienoyl Coenzyme A" + NAD <-> "3-Oxo-Cis,Cis-5,8-Tetradecadienoyl Coenzyme A" + Hydrogen Ion + NADH  (compartment x)
   Genes: 3295 or 1962

946. Acetyl Coenzyme A C-Acyltransferase
   "3-Oxo-Cis,Cis-5,8-Tetradecadienoyl Coenzyme A" + CoA <-> "cis,cis-3,6-Dodecadienoyl-CoA" + Acetyl-CoA  (compartment x)
   Genes: 30

947. Dodecenoyl Coenzyme A Isomerase
   "cis,cis-3,6-Dodecadienoyl-CoA" <-> "trans,cis-Lauro-2,6-dienoyl-CoA"  (compartment x)
   Genes: 10455 or 1962

948. Enoyl Coenzyme A Hydratase
   "trans,cis-Lauro-2,6-dienoyl-CoA" + H2O <-> (3S)-3-Hydroxydodec-cis-6-enoyl-CoA  (compartment x)
   Genes: 1962

949. RE1527X
   (3S)-3-Hydroxydodec-cis-6-enoyl-CoA + NAD <-> 3-Oxolaur-6-Cis-Enoyl Coenzyme A + Hydrogen Ion + NADH  (compartment x)
   Genes: 3295 or 1962

950. Acetyl Coenzyme A C-Acyltransferase
   3-Oxolaur-6-Cis-Enoyl Coenzyme A + CoA <-> Acetyl-CoA + 4-Decenoyl Coenzyme A  (compartment x)
   Genes: 30

951. Acetyl Coenzyme A C-Acyltransferase
   3-Oxo-Dihomo-Gama-Linolenoyl Coenzyme A + CoA <-> Acetyl-CoA + Gamma-linolenoyl-CoA  (compartment x)
   Genes: 30

952. Acetyl Coenzyme A C-Acyltransferase
   "3-Oxo-6Z,9Z,12Z-Octadecatrienoyl Coenzyme A" + CoA <-> "4Z,7Z,10Z-Hexadecatrienoyl Coenzyme A" + Acetyl-CoA  (compartment x)
   Genes: 30

953. Acyl Coenzyme A Oxidase
   "4Z,7Z,10Z-Hexadecatrienoyl Coenzyme A" + Oxygen -> "2E,4Z,7Z,10Z-Hexadecatetraenoyl Coenzyme A" + Hydrogen peroxide  (compartment x)
   Genes: 8310 or 8309 or 51

954. "2,4-Dienoyl Coenzyme A Reductase (NADPH)"
   "2E,4Z,7Z,10Z-Hexadecatetraenoyl Coenzyme A" + Hydrogen Ion + NADPH <-> "3Z,7Z,10Z-Hexadecatrienoyl Coenzyme A" + NADP  (compartment x)
   Genes: 26063

955. Dodecenoyl Coenzyme A Isomerase
   "3Z,7Z,10Z-Hexadecatrienoyl Coenzyme A" <-> "Trans,Cis,Cis-2,7,10-Hexadecatrienoyl Coenzyme A"  (compartment x)
   Genes: 10455 or 1962

956. Acetyl Coenzyme A C-Acyltransferase
   "3-Oxo-All-Cis-6,9,12,15,18-Tetracosapentaenoyl Coenzyme A" + CoA + 2 Hydrogen Ion <-> Acetyl-CoA + Adrenyl coenzyme A  (compartment x)
   Genes: 30

957. Fatty Acyl Coenzyme A Desaturase (N-C22:4CoA -> N-C22:5CoA)
   Adrenyl coenzyme A + Hydrogen Ion + NADH + Oxygen -> "Docosa-4,7,10,13,16-pentaenoyl CoA" + 2 H2O + NAD  (compartment x)

958. Beta Oxidation of Long Chain Fatty Acid
   2 CoA + "Docosa-4,7,10,13,16-pentaenoyl CoA" + 2 H2O + 2 NAD -> 2 Acetyl-CoA + 2 Hydrogen Ion + Gamma-linolenoyl-CoA + 2 NADH  (compartment x)
   Genes: (3295 and 30 and 51) or (51 and 30 and 1962) or (51 and 3295 and 30) or (30 and 51 and 1962)

959. "Delta1-Piperideine-2-Carboxylate Reductase, Perixosomal"
   D-1-Piperideine-2-Carboxylic Acid + Hydrogen Ion + NADH -> L-Pipecolic acid + NAD  (compartment x)

960. "L-Pipecolate Oxidase, Peroxisomal"
   L-Pipecolic acid + Oxygen -> Hydrogen peroxide + Hydrogen Ion + "(S)-2,3,4,5-Tetrahydropiperidine-2-carboxylate"  (compartment x)
   Genes: 51268

961. Hydroxysteroid (17-Beta) Dehydrogenase 4
   "3a,7a,12a-Trihydroxy-5b-cholest-24-enoyl-CoA" + Hydrogen Ion + NADPH + Oxygen -> "3a,7a,12a-Trihydroxy-5b-24-oxocholestanoyl-CoA" + H2O + NADP  (compartment x)
   Genes: 3295

962. Peroxisomal Thiolase 2
   "3a,7a,12a-Trihydroxy-5b-24-oxocholestanoyl-CoA" + CoA -> Choloyl-CoA + Propionyl-CoA  (compartment x)
   Genes: 6342

963. Bile Acid Coenzyme A: Amino Acid N-Acyltransferase
   Choloyl-CoA + Taurine -> CoA + Taurocholic acid  (compartment x)
   Genes: 570

964. "Carnitine O-Aceyltransferase, Peroxisomal"
   L-Carnitine + Propionyl-CoA <-> CoA + Propionylcarnitine  (compartment x)
   Genes: 1384

965. Propanoyl Coenzyme A:Acetyl Coenzyme A C-Acyltransferase Bile Acid Biosynthesis
   Chenodeoxycholoyl-CoA + 4 Hydrogen Ion + Propionyl-CoA -> CoA + "3a,7a-Dihydroxy-5b-cholestanoyl-CoA" + H2O  (compartment x)
   Genes: (10449 and 3032) or (3032 and 30)

966. Propionyl Coenzyme A C2-Trimethyltridecanoyltransferase
   CoA + "3a,7a-Dihydroxy-5b-cholestanoyl-CoA" + Oxygen -> Chenodeoxycholoyl-CoA + H2O + Propionyl-CoA  (compartment x)
   Genes: 6342

967. Malonyl Coenzyme A Decarboxylase Peroxisomal
   Hydrogen Ion + Malonyl-CoA -> Acetyl-CoA + CO2  (compartment x)
   Genes: 23417

968. Oxalosuccinate:NADP+ Oxidoreductase (Decarboxylating)
   Oxalosuccinic acid + Hydrogen Ion -> Oxoglutaric acid + CO2  (compartment x)
   Genes: 3417 or 3418

969. "Phytanoyl Coenzyme A Dioxygenase, Peroxisomal"
   Oxoglutaric acid + Oxygen + Phytanoyl Coenzyme A -> CO2 + 2-Hydroxyphytanoyl Coenzyme A + Succinic acid  (compartment x)
   Genes: 5264

970. "Fatty Acid Alpha Oxidation (2-Hydroxyphytanoyl Coenzyme A) (NADP), Peroxisomal"
   H2O + NADP + 2-Hydroxyphytanoyl Coenzyme A -> Formyl-CoA + 2 Hydrogen Ion + NADPH + Pristanic acid  (compartment x)
   Genes: 26061 and 224

971. (S)-Lactate:NAD+ Oxidoreductase
   L-Lactic acid + NAD <-> Hydrogen Ion + NADH + Pyruvic acid  (compartment x)
   Genes: 3945 or 3939 or 3948

972. Sn-Glycerol-3-Phosphate:NAD+ 2-Oxidoreductase
   Glycerol 3-phosphate + NAD <-> Dihydroxyacetone phosphate + Hydrogen Ion + NADH  (compartment x)
   Genes: 2819

973. Palmitoyl Coenzyme A Hydrolase
   Arachidonic acid + CoA + Hydrogen Ion -> Arachidonyl-CoA + H2O  (compartment x)
   Genes: 11332 or 10965 or 5538 or 122970 or 641371 or 9374

974. Palmitoyl Coenzyme A:L-Carnitine O-Palmitoyltransferase
   Arachidonyl-CoA + L-Carnitine -> C20:4 Carnitine + CoA  (compartment x)
   Genes: 1374 and 1376

975. Acyl Coenzyme A Oxidase
   Arachidonyl-CoA + Oxygen -> "2-Trans-Cis,Cis,Cis,Cis-4,8,11,14-Eicosapentaenoyl Coenzyme A" + Hydrogen peroxide  (compartment x)
   Genes: 8310 or 8309 or 51

976. "2,4-Dienoyl Coenzyme A Reductase (NADPH)"
   "2-Trans-Cis,Cis,Cis,Cis-4,8,11,14-Eicosapentaenoyl Coenzyme A" + Hydrogen Ion + NADPH <-> "Trans-3-Cis-8,11,14-Eicosatetraenoyl Coenzyme A" + NADP  (compartment x)
   Genes: 26063

977. Dodecenoyl Coenzyme A Isomerase
   "Trans-2-Cis,Cis,Cis-8,11,14-Eicosatetraenoyl Coenzyme A" <-> "Trans-3-Cis-8,11,14-Eicosatetraenoyl Coenzyme A"  (compartment x)
   Genes: 10455 or 1962

978. Isocitrate:NADP+ Oxidoreductase (Decarboxylating)
   Isocitric acid + NADP <-> Oxalosuccinic acid + Hydrogen Ion + NADPH  (compartment x)
   Genes: 3417 or 3418

979. 3-Hydroxyacyl Coenzyme A Dehydrogenase
   (3S)-3-Hydroxylinoleoyl-CoA + NAD <-> 3-Oxolinoleoyl Coenzyme A + Hydrogen Ion + NADH  (compartment x)
   Genes: 3295 or 1962

980. 3-Hydroxyacyl Coenzyme A Dehydrogenase
   3(S)-Hydroxy-Dihomo-Gama-Linolenoyl Coenzyme A + NAD <-> 3-Oxo-Dihomo-Gama-Linolenoyl Coenzyme A + Hydrogen Ion + NADH  (compartment x)
   Genes: 3295 or 1962

981. 3-Hydroxyacyl Coenzyme A Dehydrogenase
   "3(S)-Hydroxy-6Z,9Z,12Z-Octadecatrienoyl Coenzyme A" + NAD <-> "3-Oxo-6Z,9Z,12Z-Octadecatrienoyl Coenzyme A" + Hydrogen Ion + NADH  (compartment x)
   Genes: 3295 or 1962

982. "Fatty Acid Beta Oxidation (C10:2->C10:1), Peroxisomal"
   "2,4-Decadienoyl Coenzyme A" + Hydrogen Ion + NADPH -> 3-Decenoyl Coenzyme A + NADP  (compartment x)
   Genes: 26063

983. "Isomerization (C10:1), Peroxisomal"
   3-Decenoyl Coenzyme A -> (2E)-Decenoyl-CoA  (compartment x)
   Genes: 1962 or 10455

984. (S)-Hydroxydecanoyl Coenzyme A Hydro-Lyase
   (2E)-Decenoyl-CoA + H2O -> (S)-Hydroxydecanoyl-CoA  (compartment x)
   Genes: 3030 and 1962 and 1892

985. (S)-Hydroxydecanoyl Coenzyme A:NAD+ Oxidoreductase
   (S)-Hydroxydecanoyl-CoA + NAD -> 3-Oxodecanoyl-CoA + Hydrogen Ion + NADH  (compartment x)
   Genes: 3030 and 1962 and 3033

986. "Acetyl Coenzyme A C-Acetyltransferase (Octanoyl Coenzyme A), Peroxisomal"
   3-Oxodecanoyl-CoA + CoA -> Acetyl-CoA + Octanoyl-CoA  (compartment x)
   Genes: 30

987. Octanoyl Coenzyme A:L-Carnitine O-Octanoyltransferase
   L-Carnitine + Octanoyl-CoA -> L-Octanoylcarnitine + CoA  (compartment x)
   Genes: 54677

988. "Fatty Acid Beta Oxidation (C8->C6), Peroxisomal"
   CoA + H2O + NAD + Oxygen + Octanoyl-CoA -> Acetyl-CoA + Hydrogen peroxide + Hydrogen Ion + Hexanoyl-CoA + NADH  (compartment x)
   Genes: 51 and 1962 and 3295 and 30

989. "Fatty Acid Beta Oxidation (C10:3->C10:2), Peroxisomal"
   "2,4,7-Decatrienoyl Coenzyme A" + Hydrogen Ion + NADPH -> "3,7-Decadienoyl Coenzyme A" + NADP  (compartment x)
   Genes: 26063

990. "Isomerization (C10:2), Peroxisomal"
   "3,7-Decadienoyl Coenzyme A" -> "2,7-Decadienoyl Coenzyme A"  (compartment x)
   Genes: 1962 or 10455

991. "Fatty Acid Beta Oxidation (C10:2->C8:1), Peroxisomal"
   "2,7-Decadienoyl Coenzyme A" + CoA + H2O + NAD -> Acetyl-CoA + Hydrogen Ion + NADH + 5-Octenoyl Coenzyme A  (compartment x)
   Genes: 1962 and 3295 and 30

992. "Fatty Acid Beta Oxidation (C16:4->C16:3), Peroxisomal"
   Hydrogen Ion + "2,4,7,10-Hexadecatetraenoyl Coenzyme A" + NADPH -> "3,7,10-Hexadecatrienoyl Coenzyme A" + NADP  (compartment x)
   Genes: 26063

993. "Isomerization (C16:3), Peroxisomal"
   "3,7,10-Hexadecatrienoyl Coenzyme A" -> "2,7,10-Hexadecatrienoyl Coenzyme A"  (compartment x)
   Genes: 1962 or 10455

994. "Fatty Acid Beta Oxidation (C16:3->C14:2), Peroxisomal"
   "2,7,10-Hexadecatrienoyl Coenzyme A" + CoA + H2O + NAD -> Acetyl-CoA + Hydrogen Ion + NADH + "5,8-Tetradecadienoyl Coenzyme A"  (compartment x)
   Genes: 1962 and 3295 and 30

995. "Fatty Acid Beta Oxidation (C16:5->C16:4), Peroxisomal"
   Hydrogen Ion + "2,4,7,10,13-Hexadecapentaenoyl Coenzyme A" + NADPH -> "3,7,10,13-Hexadecatetraenoyl Coenzyme A" + NADP  (compartment x)
   Genes: 26063

996. "Isomerization (C16:4), Peroxisomal"
   "3,7,10,13-Hexadecatetraenoyl Coenzyme A" -> "2,7,10,13-Hexadecatetraenoyl Coenzyme A"  (compartment x)
   Genes: 1962 or 10455

997. "Fatty Acid Beta Oxidation (C16:4->C14:3), Peroxisomal"
   "2,7,10,13-Hexadecatetraenoyl Coenzyme A" + CoA + H2O + NAD -> "5,8,11-Tetradecatrienoyl Coenzyme A" + Acetyl-CoA + Hydrogen Ion + NADH  (compartment x)
   Genes: 1962 and 3295 and 30

998. "Fatty Acid Beta Oxidation (C14:3->C12:3), Peroxisomal"
   "5,8,11-Tetradecatrienoyl Coenzyme A" + CoA + H2O + NAD + Oxygen -> "3,6,9-Dodecatrienoyl Coenzyme A" + Acetyl-CoA + Hydrogen peroxide + Hydrogen Ion + NADH  (compartment x)
   Genes: 51 and 1962 and 3295 and 30

999. "Isomerization (C12:3), Peroxisomal"
   "3,6,9-Dodecatrienoyl Coenzyme A" -> "2,6,9-Dodecatrienoyl Coenzyme A"  (compartment x)
   Genes: 1962 or 10455

1000. "Fatty Acid Beta Oxidation (C12:3->C10:2), Peroxisomal"
   "2,6,9-Dodecatrienoyl Coenzyme A" + CoA + H2O + NAD -> Acetyl-CoA + "4,7-Decadienoyl Coenzyme A" + Hydrogen Ion + NADH  (compartment x)
   Genes: 1962 and 3295 and 30

1001. "Fatty Acid Beta Oxidation (C10:2->C10:3), Peroxisomal"
   "4,7-Decadienoyl Coenzyme A" + Oxygen -> "2,4,7-Decatrienoyl Coenzyme A" + Hydrogen peroxide  (compartment x)
   Genes: 51

1002. "Fatty Acid Beta Oxidation (C22:6->C22:5), Peroxisomal"
   "2,4,7,10,13,16-Docosahexenoyl Coenzyme A" + Hydrogen Ion + NADPH -> "3,7,10,13,16-Docosapentenoyl Coenzyme A" + NADP  (compartment x)
   Genes: 26063

1003. "Isomerization (C22:5), Peroxisomal"
   "3,7,10,13,16-Docosapentenoyl Coenzyme A" -> "2,7,10,13,16-Docosapentenoyl Coenzyme A"  (compartment x)
   Genes: 1962 or 10455

1004. "Fatty Acid Beta Oxidation (C22:5->C20:4), Peroxisomal"
   "2,7,10,13,16-Docosapentenoyl Coenzyme A" + CoA + H2O + NAD -> Acetyl-CoA + "5,8,11,14-Eicosatetraenoyl Coenzyme A" + Hydrogen Ion + NADH  (compartment x)
   Genes: 1962 and 3295 and 30

1005. "Fatty Acid Beta Oxidation (C20:4->C20:5), Peroxisomal"
   "5,8,11,14-Eicosatetraenoyl Coenzyme A" + Oxygen -> "2,5,8,11,14-Eicosapentaenoyl Coenzyme A" + Hydrogen peroxide  (compartment x)
   Genes: 51

1006. "Fatty Acid Beta Oxidation (C20:5->C18:4), Peroxisomal"
   CoA + "2,5,8,11,14-Eicosapentaenoyl Coenzyme A" + H2O + NAD -> "3,6,9,12-Octadecatetraenoyl Coenzyme A" + Acetyl-CoA + Hydrogen Ion + NADH  (compartment x)
   Genes: 1962 and 3295 and 30

1007. "Isomerization (C18:4), Peroxisomal"
   "3,6,9,12-Octadecatetraenoyl Coenzyme A" -> "2,6,9,12-Octadecatetraenoyl Coenzyme A"  (compartment x)
   Genes: 1962 or 10455

1008. "Fatty Acid Beta Oxidation (C18:4->C16:3), Peroxisomal"
   "2,6,9,12-Octadecatetraenoyl Coenzyme A" + CoA + H2O + NAD -> "4,7,10-Hexadecatrienoyl Coenzyme A" + Acetyl-CoA + Hydrogen Ion + NADH  (compartment x)
   Genes: 1962 and 3295 and 30

1009. "Fatty Acid Beta Oxidation (C16:3->C16:4), Peroxisomal"
   "4,7,10-Hexadecatrienoyl Coenzyme A" + Oxygen -> Hydrogen peroxide + "2,4,7,10-Hexadecatetraenoyl Coenzyme A"  (compartment x)
   Genes: 51

1010. "Malate Dehydrogenase, Peroxisomal"
   L-Malic acid + NAD <-> Hydrogen Ion + NADH + Oxalacetic acid  (compartment x)

1011. Fatty Acyl Coenzyme A Desaturase (N-C22:5CoA -> N-C22:6CoA)
   Clupanodonyl CoA + Hydrogen Ion + NADH + Oxygen -> Cervonyl Coenzyme A + 2 H2O + NAD  (compartment x)

1012. Beta Oxidation of Long Chain Fatty Acid
   Cervonyl Coenzyme A + CoA + H2O + NAD -> Acetyl-CoA + Hydrogen Ion + NADH + "(5Z,8Z,11Z,14Z,17Z)-Icosapentaenoyl-CoA"  (compartment x)
   Genes: (3295 and 30 and 51) or (51 and 3295 and 30) or (30 and 51 and 1962) or (51 and 30 and 1962)

1013. Long-Chain-Aldehyde Dehydrogenase
   H2O + NAD + Pristanal <-> 2 Hydrogen Ion + NADH + Pristanic acid  (compartment x)

1014. 3-Hydroxyacyl Coenzyme A Dehydrogenase
   "3(S)-Hydroxy-Tetracosa-6,9,12,15,18-All-Cis-Pentaenoyl Coenzyme A" + NAD <-> "3-Oxo-All-Cis-6,9,12,15,18-Tetracosapentaenoyl Coenzyme A" + Hydrogen Ion + NADH  (compartment x)
   Genes: 3295 or 1962

1015. "Fatty Acid Beta Oxidation (C11Br->C9Br), Peroxisomal"
   CoA + H2O + Hydrogen Ion + NAD + Oxygen + "2,6,10-Trimethyl Undecanoyl Coenzyme A" -> "4,8 Dimethylnonanoyl Coenzyme A" + Hydrogen peroxide + NADH + Propionyl-CoA  (compartment x)
   Genes: 8310 and 1962 and 3295 and 30

1016. "Carnitine Dimethyl Nonanoyl Transferase, Revsible, Peroxisomal"
   L-Carnitine + "4,8 Dimethylnonanoyl Coenzyme A" <-> CoA + "4,8-Dimethylnonanoyl Carnitine"  (compartment x)
   Genes: 54677 or 1384

1017. (R)-Mevalonate:NADP+ Oxidoreductase (Coa Acylating)
   2 Hydrogen Ion + 3-Hydroxy-3-methylglutaryl-CoA + 2 NADPH -> CoA + Mevalonic acid + 2 NADP  (compartment x)
   Genes: 3156

1018. Mevalonate Kinase (ATP)
   ATP + Mevalonic acid -> Mevalonic acid-5P + ADP + Hydrogen Ion  (compartment x)
   Genes: 4598

1019. Phosphomevalonate Kinase
   Mevalonic acid-5P + ATP -> (S)-5-Diphosphomevalonic acid + ADP  (compartment x)
   Genes: 10654

1020. Diphosphomevalonate Decarboxylase
   (S)-5-Diphosphomevalonic acid + ATP -> ADP + CO2 + Isopentenyl pyrophosphate + Phosphate  (compartment x)
   Genes: 4597

1021. Dimethylallyltranstransferase
   Dimethylallylpyrophosphate + Isopentenyl pyrophosphate -> Geranyl-PP + Pyrophosphate  (compartment x)
   Genes: 2224

1022. Geranyltranstransferase
   Geranyl-PP + Isopentenyl pyrophosphate -> Farnesyl pyrophosphate + Pyrophosphate  (compartment x)
   Genes: 2224

1023. Isopentenyl-Diphosphate D-Isomerase
   Isopentenyl pyrophosphate <-> Dimethylallylpyrophosphate  (compartment x)
   Genes: 3422 or 91734

1024. Muscle_FAOXC15ATPx
   ATP + CoA + Pristanic acid -> AMP + Pyrophosphate + Pristanoyl Coenzyme A  (compartment x)
   Genes: 11001

1025. Peroxisomal Lumped Long Chain Fatty Acid Oxidation
   3 CoA + 3 H2O + 3 NAD + 2 Oxygen + Pristanoyl Coenzyme A -> Acetyl-CoA + "4,8 Dimethylnonanoyl Coenzyme A" + 2 Hydrogen peroxide + 3 Hydrogen Ion + 3 NADH + 2 Propionyl-CoA  (compartment x)
   Genes: 3295 and 8310 and 30 and 1962

1026. "Fatty Acid Beta Oxidation (C15Br->C13Br), Peroxisomal"
   CoA + H2O + NAD + Oxygen + Pristanoyl Coenzyme A -> Hydrogen peroxide + Hydrogen Ion + NADH + Propionyl-CoA + "4,8,12-Trimethyltridecanoyl-CoA"  (compartment x)
   Genes: 8310 and 1962 and 3295 and 30

1027. "Fatty Acid Beta Oxidation (C13Br->C11Br), Peroxisomal"
   CoA + H2O + NAD + Oxygen + "4,8,12-Trimethyltridecanoyl-CoA" -> Acetyl-CoA + Hydrogen peroxide + Hydrogen Ion + NADH + "2,6,10-Trimethyl Undecanoyl Coenzyme A"  (compartment x)
   Genes: 8310 and 1962 and 3295 and 30

1028. Beta Oxidation of Long Chain Fatty Acid
   CoA + H2O + NAD + "(5Z,8Z,11Z,14Z,17Z)-Icosapentaenoyl-CoA" -> Acetyl-CoA + Hydrogen Ion + NADH + Stearidonoyl CoA  (compartment x)
   Genes: (30 and 51 and 1962) or (51 and 3295 and 30) or (51 and 30 and 1962) or (3295 and 30 and 51)

1029. Beta Oxidation of Long Chain Fatty Acid
   5 CoA + 5 H2O + 5 NAD + Oxygen + Stearidonoyl CoA -> 5 Acetyl-CoA + Hydrogen peroxide + 5 Hydrogen Ion + 5 NADH + Octanoyl-CoA  (compartment x)
   Genes: (51 and 3295 and 30) or (30 and 51 and 1962) or (51 and 30 and 1962) or (3295 and 30 and 51)

1030. "Fatty Acid Beta Oxidation (C18:4->C16:4), Peroxisomal"
   CoA + H2O + NAD + Oxygen + Stearidonoyl CoA -> "4,7,10,13-Hexadecatetraenoyl Coenzyme A" + Acetyl-CoA + Hydrogen peroxide + Hydrogen Ion + NADH  (compartment x)
   Genes: 51 and 1962 and 3295 and 30

1031. "Fatty Acid Beta Oxidation (C16:4->C16:5), Peroxisomal"
   "4,7,10,13-Hexadecatetraenoyl Coenzyme A" + Oxygen -> Hydrogen peroxide + "2,4,7,10,13-Hexadecapentaenoyl Coenzyme A"  (compartment x)
   Genes: 51

1032. "Fatty Acid Beta Oxidation (C14:2->C12:2), Peroxisomal"
   CoA + H2O + NAD + Oxygen + "5,8-Tetradecadienoyl Coenzyme A" -> "3,6-Dodecadienoyl Coenzyme A" + Acetyl-CoA + Hydrogen peroxide + Hydrogen Ion + NADH  (compartment x)
   Genes: 51 and 1962 and 3295 and 30

1033. "Isomerization (C12:2), Peroxisomal"
   "3,6-Dodecadienoyl Coenzyme A" -> "2,6-Dodecadienoyl Coenzyme A"  (compartment x)
   Genes: 1962 or 10455